mandelate degradation I in an organism or community that the file does not name
Subsystem of C_beijerinckii_791 (DriesClose/Validation-PaRMMoSaHN), a genome-scale metabolic model of an organism or community that the file does not name. It holds 13 reactions and 6 genes.

reaction | equation | compartment | EC | gene rule | PMID
benzoylformate carboxy-lyase (benzaldehyde-forming) | H+ + Benzoylformate => CO2 + Benzaldehyde | cytosol | 4.1.1.7 | HFBJIN_01280 | -
Benzaldehyde:NAD+ oxidoreductase | H2O + NAD + Benzaldehyde <=> 2 H+ + NADH + Benzoate | cytosol | 1.2.1.29 | HFBJIN_04055 or HFBJIN_10130 or HFBJIN_11770 or HFBJIN_13430 or HFBJIN_25270 | -
benzaldehyde:NADP+ oxidoreductase | H2O + NADP + Benzaldehyde <=> 2 H+ + NADPH + Benzoate | cytosol | 1.2.1.7 | HFBJIN_10130 | -
4-Hydroxybenzoylformate carboxy-lyase | H+ + 4-Hydroxybenzoylformate => CO2 + p-Hydroxybenzaldehyde | cytosol | 4.1.1.7 | HFBJIN_01280 | -
4-hydroxybenzaldehyde:NAD+ oxidoreductase | H2O + NAD + p-Hydroxybenzaldehyde <=> 2 H+ + NADH + 4-Hydroxybenzoate | cytosol | 1.2.1.64 | HFBJIN_04055 or HFBJIN_11770 or HFBJIN_13430 or HFBJIN_25270 | -
4-Hydroxybenzaldehyde:NADP+ oxidoreductase | H2O + NADP + p-Hydroxybenzaldehyde <=> 2 H+ + NADPH + 4-Hydroxybenzoate | cytosol | 1.2.1.7 | HFBJIN_10130 | -
p-Methylbenzaldehyde:NADP+ oxidoreductase | H2O + NADP + p-Tolualdehyde <=> 2 H+ + NADPH + Toluate | cytosol | 1.2.1.7 | HFBJIN_04055 or HFBJIN_10130 or HFBJIN_11770 or HFBJIN_13430 or HFBJIN_25270 | -
Benzaldehyde dehydrogenase | H2O + NAD + p-Tolualdehyde <=> 2 H+ + NADH + Toluate | cytosol | 1.2.1.7 | HFBJIN_10130 | -
rxn03934 | H2O + NADP + o-Tolualdehyde <=> 2 H+ + NADPH + o-Toluate | cytosol | 1.2.1.7 | HFBJIN_04055 or HFBJIN_10130 or HFBJIN_11770 or HFBJIN_13430 or HFBJIN_25270 | -
rxn03935 | H2O + NADP + m-Tolualdehyde <=> 2 H+ + NADPH + m-toluate | cytosol | 1.2.1.7 | HFBJIN_04055 or HFBJIN_10130 or HFBJIN_11770 or HFBJIN_13430 or HFBJIN_25270 | -
Benzaldehyde dehydrogenase | H2O + NAD + m-Tolualdehyde <=> 2 H+ + NADH + m-toluate | cytosol | 1.2.1.7 | HFBJIN_10130 | -
3-hydroxybenzaldehyde:NADP+ oxidoreductase | H2O + NADP + 3-Hydroxybenzaldehyde <=> 2 H+ + NADPH + 3-Hydroxybenzoate | cytosol | 1.2.1.7 | HFBJIN_10130 | -
3-hydroxybenzaldehyde:NAD+ oxidoreductase | H2O + NAD + 3-Hydroxybenzaldehyde <=> 2 H+ + NADH + 3-Hydroxybenzoate | cytosol | 1.2.1.64 | HFBJIN_04055 or HFBJIN_11770 or HFBJIN_13430 or HFBJIN_25270 | -